Cardiolipin Biosynthesis CL(a-13:0/i-14:0/i-21:0/i-15:0)[rac] (SMP0500294)

Organism: Mus musculus
Category: Metabolite Pathway / Metabolic

Summary:
Cardiolipin (CL) is an important component of the inner mitochondrial membrane where it constitutes about 20% of the total lipid composition. It is essential for the optimal function of numerous enzymes that are involved in mitochondrial energy metabolism (Wikipedia). Cardiolipin biosynthesis occurs mainly in the mitochondria, but there also exists an alternative synthesis route for CDP-diacylglycerol that takes place in the endoplasmic reticulum. This second route may supplement this pathway. All membrane-localized enzymes are coloured dark green in the image. First, dihydroxyacetone phosphate (or glycerone phosphate) from glycolysis is used by the cytosolic enzyme glycerol-3-phosphate dehydrogenase [NAD(+)] to synthesize sn-glycerol 3-phosphate. Second, the mitochondrial outer membrane enzyme glycerol-3-phosphate acyltransferase esterifies an acyl-group to the sn-1 position of sn-glycerol 3-phosphate to form 1-acyl-sn-glycerol 3-phosphate (lysophosphatidic acid or LPA). Third, the enzyme 1-acyl-sn-glycerol-3-phosphate acyltransferase converts LPA into phosphatidic acid (PA or 1,2-diacyl-sn-glycerol 3-phosphate) by esterifying an acyl-group to the sn-2 position of the glycerol backbone. PA is then transferred to the inner mitochondrial membrane to continue cardiolipin synthesis. Fourth, magnesium-dependent phosphatidate cytidylyltransferase catalyzes the conversion of PA into CDP-diacylglycerol. Fifth, CDP-diacylglycerol--glycerol-3-phosphate 3-phosphatidyltransferase synthesizes phosphatidylglycerophosphate (PGP). Sixth, phosphatidylglycerophosphatase and protein-tyrosine phosphatase dephosphorylates PGP to form phosphatidylglycerol (PG). Last, cardiolipin synthase catalyzes the synthesis of cardiolipin by transferring a phosphatidyl group from a second CDP-diacylglycerol to PG. It requires a divalent metal cation cofactor.

Proteins:
Glycerol-3-phosphate dehydrogenase [NAD(+)], cytoplasmic (Gpd1, P13707); Glycerol-3-phosphate dehydrogenase [NAD(+)], cytoplasmic (Gpd1, Q5DTS5); 1-Acyl-sn-glycerol-3-phosphate acyltransferase epsilon (Agpat5, Q9D1E8); 1-acyl-sn-glycerol-3-phosphate acyltransferase epsilon (Agpat5, Q8CGN6); Phosphatidate cytidylyltransferase 2 (Cds2, Q99L43); Phosphatidate cytidylyltransferase 2 (Cds2, Q6NSU1); CDP-diacylglycerol--glycerol-3-phosphate 3-phosphatidyltransferase, mitochondrial (Pgs1, Q8BHF7); CDP-diacylglycerol--glycerol-3-phosphate 3-phosphatidyltransferase, mitochondrial (Pgs1, Q8R4R7); Phosphatidylglycerophosphatase and protein-tyrosine phosphatase 1 (Ptpmt1, Q66GT5); Phosphatidylglycerophosphatase and protein-tyrosine phosphatase 1 (Ptpmt1, Q9D622); Glycerol-3-phosphate acyltransferase; Cardiolipin synthase

Genes in the diagram:
Gpam, Crls1

Metabolites:
Anteisotridecanoyl-CoA; CDP-DG(a-13:0/i-14:0); CDP-DG(i-21:0/i-15:0); Coenzyme A; Cytidine monophosphate; Cytidine triphosphate; Dihydroxyacetone phosphate; Glycerol 3-phosphate; Hydrogen Ion; Isotetradecanoyl-CoA; LysoPA(a-13:0/0:0); NAD; NADH; PA(a-13:0/i-14:0); PG(16:0/16:0); PGP(a-13:0/i-14:0); Phosphate; Pyrophosphate; Water

Reactions among these elements:
1. Dihydroxyacetone phosphate + NADH => Glycerol 3-phosphate + NAD; catalysed by Glycerol-3-phosphate dehydrogenase [NAD(+)], cytoplasmic (Gpd1)
2. Anteisotridecanoyl-CoA + Glycerol 3-phosphate => Coenzyme A + LysoPA(a-13:0/0:0); catalysed by Glycerol-3-phosphate acyltransferase
3. LysoPA(a-13:0/0:0) + Isotetradecanoyl-CoA => PA(a-13:0/i-14:0) + Coenzyme A; catalysed by 1-Acyl-sn-glycerol-3-phosphate acyltransferase epsilon
4. Cytidine triphosphate + PA(a-13:0/i-14:0) => Pyrophosphate + CDP-DG(a-13:0/i-14:0); catalysed by Phosphatidate cytidylyltransferase 2
5. CDP-DG(a-13:0/i-14:0) + Glycerol 3-phosphate => PGP(a-13:0/i-14:0) + Cytidine monophosphate; catalysed by CDP-diacylglycerol--glycerol-3-phosphate 3-phosphatidyltransferase, mitochondrial

References:
PMID 3027100, PMID 3755721, PMID 3015943, PMID 1721057, PMID 16682971, PMID 16141072